One subsystem of Path2Models BMID000000141307, a genome-scale metabolic model of Isoptericola variabilis (strain 225): 15 reactions and 24 genes.
The model assigns no subsystems; reactions are grouped by the KEGG pathway of their KEGG reaction, so a group may be only a fragment of its pathway. Arrows are two-way because the pipeline did not curate directions.

1. D-Ribulose-5-phosphate 3-epimerase, EC 5.1.3.1
   D-xylulose 5-phosphate(2-) ⇌ D-ribulose 5-phosphate(2-)  (intracellular)
   Genes: Isova_1591 or MetaCyc_GI39_1618_MONOMER

2. L-Arabinose aldose-ketose-isomerase, EC 5.3.1.4
   L-arabinopyranose ⇌ L-Ribulose  (intracellular)
   Genes: Isova_0786

3. L-ribulose-5-phosphate 4-epimerase, EC 5.1.3.4
   D-xylulose 5-phosphate(2-) ⇌ L-ribulose 5-phosphate(2-)  (intracellular)
   Genes: Isova_0785 or MetaCyc_GI39_797_MONOMER

4. ATP:D-xylulose 5-phosphotransferase, EC 2.7.1.17
   H(+) + D-xylulose 5-phosphate(2-) + ADP ⇌ ATP + D-Xylulose  (intracellular)
   Genes: Isova_2558

5. D-xylose aldose-ketose-isomerase, EC 5.3.1.5
   D-xylose ⇌ D-Xylulose  (intracellular)
   Genes: Isova_1729 or Isova_2557

6. UTP:alpha-D-glucose-1-phosphate uridylyltransferase, EC 2.7.7.9
   H(+) + diphosphate(3-) + UDP-D-glucose(2-) ⇌ H(+) + UTP (3-) + alpha-D-glucose 1-phosphate(2-)  (intracellular)
   Genes: Isova_1531 or MetaCyc_GI39_1558_MONOMER

7. D-glucuronate aldose-ketose-isomerase, EC 5.3.1.12
   D-glucopyranuronate ⇌ D-fructuronate  (intracellular)
   Genes: Isova_0464

8. D-Mannonate:NAD+ 5-oxidoreductase, EC 1.1.1.57
   H(+) + NADH(2-) + D-fructuronate ⇌ D-mannonate + NAD(+)  (intracellular)
   Genes: Isova_0466

9. D-mannonate hydro-lyase, EC 4.2.1.8
   H2O + 2-dehydro-3-deoxy-D-gluconate ⇌ D-mannonate  (intracellular)
   Genes: Isova_2036 or Isova_2541 or MetaCyc_GI39_2073_MONOMER or MetaCyc_GI39_2588_MONOMER

10. UDP-glucose:NAD+ 6-oxidoreductase, EC 1.1.1.22
   H2O + UDP-D-glucose(2-) + 2 NAD(+) ⇌ 3 H(+) + 2 NADH(2-) + UDP-alpha-D-glucuronate(3-)  (intracellular)
   Genes: Isova_2394 or MetaCyc_GI39_2439_MONOMER

11. D-altronate hydro-lyase (2-dehydro-3-deoxy-D-gluconate-forming), EC 4.2.1.7
   H2O + 2-dehydro-3-deoxy-D-gluconate ⇌ D-altronate  (intracellular)
   Genes: Isova_0510 or MetaCyc_GI39_518_MONOMER

12. D-Galacturonate aldose-ketose-isomerase, EC 5.3.1.12
   D-Tagaturonate ⇌ alpha-D-galacturonate  (intracellular)
   Genes: Isova_0464

13. ATP:L-xylulose 1-phosphotransferase, EC 2.7.1.5
   ATP + L-Xylulose ⇌ ADP + L-Xylulose 1-phosphate  (intracellular)
   Genes: Isova_0483

14. 2,5-dioxopentanoate:NADP+ 5-oxidoreductase, EC 1.2.1.-, 1.2.1.26, 1.2.1.3
   H2O + NADP(+) + 2,5-dioxopentanoate ⇌ 2 H(+) + 2-oxoglutarate + NADPH  (intracellular)
   Genes: Isova_0858 or Isova_1953

15. (1->4)-alpha-D-galacturonan reducing-end-disaccharide-lyase, EC 4.2.2.2, 4.2.2.9
   4-(4-deoxy-alpha-D-gluc-4-enuronosyl)-D-galacturonate + Pectate ⇌ Pectate  (intracellular)
   Genes: Isova_0504

Subsystem: Pentose and glucuronate interconversions